One subsystem of Gut microbiome atlas model msp_1241, a genome-scale metabolic model of Alistipes sp. Zagget8 (metagenomic species pangenome msp_1241): 135 reactions.
The model file names no subsystems; reactions are grouped by the subsystem or pathway that their identifiers have in BiGG, VMH, KEGG or MetaCyc, so a group may be only a fragment of its pathway.

1. t_Cl
   Cl- [boundary] <=> Cl- [cytosol]

2. t_Sulfate
   Sulfate [boundary] <=> Sulfate [cytosol]

3. t_Cu2+
   Cu2+ [boundary] <=> Cu2+ [cytosol]

4. t_Mg
   Mg [boundary] <=> Mg [cytosol]

5. t_Ca2+
   Ca2+ [boundary] <=> Ca2+ [cytosol]

6. t_NH3
   NH3 [boundary] <=> NH3 [cytosol]

7. t_H2O
   H2O [boundary] <=> H2O [cytosol]

8. t_Biomass
   Biomass [boundary] <=> Biomass [cytosol]

9. t_D-Lactate
   D-Lactate [boundary] <=> D-Lactate [cytosol]

10. t_Formate
   Formate [boundary] <=> Formate [cytosol]

11. t_Phosphate
   Phosphate [boundary] <=> Phosphate [cytosol]

12. t_Propionate
   Propionate [boundary] <=> Propionate [cytosol]

13. t_O2
   O2 [boundary] <=> O2 [cytosol]

14. t_D-Glucose
   D-Glucose [boundary] <=> D-Glucose [cytosol]

15. t_CO2
   CO2 [boundary] <=> CO2 [cytosol]

16. t_Acetate
   Acetate [boundary] <=> Acetate [cytosol]

17. t_Succinate
   Succinate [boundary] <=> Succinate [cytosol]

18. t_(S,S)-2,3-Butanediol
   (S,S)-2,3-Butanediol [boundary] <=> (S,S)-2,3-Butanediol [cytosol]

19. t_H2S
   H2S [boundary] <=> H2S [cytosol]

20. t_Fe2
   Fe2+ [boundary] <=> Fe2+ [cytosol]

21. t_fe3
   fe3 [boundary] <=> fe3 [cytosol]

22. t_Acetaldehyde
   Acetaldehyde [boundary] <=> Acetaldehyde [cytosol]

23. t_Adenosine
   Adenosine [boundary] <=> Adenosine [cytosol]

24. t_AMP
   AMP [boundary] <=> AMP [cytosol]

25. t_Amylotriose
   Amylotriose [boundary] <=> Amylotriose [cytosol]

26. t_BIOT
   BIOT [boundary] <=> BIOT [cytosol]

27. t_Choline
   Choline [boundary] <=> Choline [cytosol]

28. t_Cytidine
   Cytidine [boundary] <=> Cytidine [cytosol]

29. t_DAlanine
   D-Alanine [boundary] <=> D-Alanine [cytosol]

30. t_Deoxyadenosine
   Deoxyadenosine [boundary] <=> Deoxyadenosine [cytosol]

31. t_Deoxyguanosine
   Deoxyguanosine [boundary] <=> Deoxyguanosine [cytosol]

32. t_Deoxyinosine
   Deoxyinosine [boundary] <=> Deoxyinosine [cytosol]

33. t_Deoxyuridine
   Deoxyuridine [boundary] <=> Deoxyuridine [cytosol]

34. t_DRibose
   D-Ribose [boundary] <=> D-Ribose [cytosol]

35. t_GLUM
   GLUM [boundary] <=> GLUM [cytosol]

36. t_Glycerol
   Glycerol [boundary] <=> Glycerol [cytosol]

37. t_GSH
   GSH [boundary] <=> GSH [cytosol]

38. t_Guanine
   Guanine [boundary] <=> Guanine [cytosol]

39. t_Heme
   Heme [boundary] <=> Heme [cytosol]

40. t_Homocysteine
   Homocysteine [boundary] <=> Homocysteine [cytosol]

41. t_Inosine
   Inosine [boundary] <=> Inosine [cytosol]

42. t_LACT
   LACT [boundary] <=> LACT [cytosol]

43. t_LAlanine
   L-Alanine [boundary] <=> L-Alanine [cytosol]

44. t_LArabinose
   L-Arabinose [boundary] <=> L-Arabinose [cytosol]

45. t_LArginine
   L-Arginine [boundary] <=> L-Arginine [cytosol]

46. t_LAsparagine
   L-Asparagine [boundary] <=> L-Asparagine [cytosol]

47. t_LAspartate
   L-Aspartate [boundary] <=> L-Aspartate [cytosol]

48. t_LCysteine
   L-Cysteine [boundary] <=> L-Cysteine [cytosol]

49. t_LGlutamate
   L-Glutamate [boundary] <=> L-Glutamate [cytosol]

50. t_LGlutamine
   L-Glutamine [boundary] <=> L-Glutamine [cytosol]

51. t_LHistidine
   L-Histidine [boundary] <=> L-Histidine [cytosol]

52. t_LInositol
   L-Inositol [boundary] <=> L-Inositol [cytosol]

53. t_LIsoleucine
   L-Isoleucine [boundary] <=> L-Isoleucine [cytosol]

54. t_LLeucine
   L-Leucine [boundary] <=> L-Leucine [cytosol]

55. t_LLysine
   L-Lysine [boundary] <=> L-Lysine [cytosol]

56. t_LMethionine
   L-Methionine [boundary] <=> L-Methionine [cytosol]

57. t_LPhenylalanine
   L-Phenylalanine [boundary] <=> L-Phenylalanine [cytosol]

58. t_LThreonine
   L-Threonine [boundary] <=> L-Threonine [cytosol]

59. t_LTryptophan
   L-Tryptophan [boundary] <=> L-Tryptophan [cytosol]

60. t_LTyrosine
   L-Tyrosine [boundary] <=> L-Tyrosine [cytosol]

61. t_LValine
   L-Valine [boundary] <=> L-Valine [cytosol]

62. t_Maltose
   Maltose [boundary] <=> Maltose [cytosol]

63. t_PPi
   PPi [boundary] <=> PPi [cytosol]

64. t_Pyridoxol
   Pyridoxol [boundary] <=> Pyridoxol [cytosol]

65. t_5Deoxyadenosine
   5'-Deoxyadenosine [boundary] <=> 5'-Deoxyadenosine [cytosol]

66. t_Acetoacetate
   Acetoacetate [boundary] <=> Acetoacetate [cytosol]

67. t_CysGly
   Cys-Gly [boundary] <=> Cys-Gly [cytosol]

68. t_Glycine
   Glycine [boundary] <=> Glycine [cytosol]

69. t_Glycolaldehyde
   Glycolaldehyde [boundary] <=> Glycolaldehyde [cytosol]

70. t_LProline
   L-Proline [boundary] <=> L-Proline [cytosol]

71. t_Maltohexaose
   Maltohexaose [boundary] <=> Maltohexaose [cytosol]

72. t_Methanol
   Methanol [boundary] <=> Methanol [cytosol]

73. t_NAcetylDglucosamine
   N-Acetyl-D-glucosamine [boundary] <=> N-Acetyl-D-glucosamine [cytosol]

74. t_Putrescine
   Putrescine [boundary] <=> Putrescine [cytosol]

75. t_Pyridoxal
   Pyridoxal [boundary] <=> Pyridoxal [cytosol]

76. t_Riboflavin
   Riboflavin [boundary] <=> Riboflavin [cytosol]

77. t_Sorbitol
   Sorbitol [boundary] <=> Sorbitol [cytosol]

78. t_Spermidine
   Spermidine [boundary] <=> Spermidine [cytosol]

79. t_Sucrose
   Sucrose [boundary] <=> Sucrose [cytosol]

80. t_Taurine
   Taurine [boundary] <=> Taurine [cytosol]

81. t_Thiamin
   Thiamin [boundary] <=> Thiamin [cytosol]

82. t_Thyminose
   Thyminose [boundary] <=> Thyminose [cytosol]

83. t_Uracil
   Uracil [boundary] <=> Uracil [cytosol]

84. t_Uridine
   Uridine [boundary] <=> Uridine [cytosol]

85. t_Mn2+
   Mn2+ [boundary] <=> Mn2+ [cytosol]

86. t_Formaldehyde
   Formaldehyde [boundary] <=> Formaldehyde [cytosol]

87. t_Fumarate
   Fumarate [boundary] <=> Fumarate [cytosol]

88. t_Adenine
   Adenine [boundary] <=> Adenine [cytosol]

89. t_Co2+
   Co2+ [boundary] <=> Co2+ [cytosol]

90. t_D-Glutamate
   D-Glutamate [boundary] <=> D-Glutamate [cytosol]

91. t_Chorismate
   Chorismate [boundary] <=> Chorismate [cytosol]

92. t_Folate
   Folate [boundary] <=> Folate [cytosol]

93. t_N-Acetyl-D-mannosamine
   N-Acetyl-D-mannosamine [boundary] <=> N-Acetyl-D-mannosamine [cytosol]

94. t_Siroheme
   Siroheme [boundary] <=> Siroheme [cytosol]

95. t_Menaquinone 7
   Menaquinone 7 [boundary] <=> Menaquinone 7 [cytosol]

96. NADH dehydrogenase (menaquinone-7 & 4 protons), EC 1.6.5.3
   NADH [cytosol] + 5 H+ [cytosol] + Menaquinone 7 [cytosol] => NAD [cytosol] + mql7 [cytosol] + 4 H+ [extracellularC]

97. NADH dehydrogenase (Menaquinone 7 & 2 protons)
   NADH [cytosol] + 3 H+ [cytosol] + Menaquinone 7 [cytosol] => NAD [cytosol] + mql7 [cytosol] + 2 H+ [extracellularC]

98. t_2-Demethylmenaquinone 8
   2-Demethylmenaquinone 8 [boundary] <=> 2-Demethylmenaquinone 8 [cytosol]

99. NADH dehydrogenase (demethylmenaquinone-8 & 3 protons) (periplasm), EC 1.6.5.3
   NADH [cytosol] + 2-Demethylmenaquinone 8 [cytosol] + H+ [extracellularC] => NAD [cytosol] + 2-Demethylmenaquinol 8 [cytosol]

100. NADH dehydrogenase (demethylmenaquinone-8 & 2.8 protons), EC 1.6.5.3
   NADH [cytosol] + 3.8 H+ [cytosol] + 2-Demethylmenaquinone 8 [cytosol] => NAD [cytosol] + 2-Demethylmenaquinol 8 [cytosol] + 2.8 H+ [extracellularC]

101. t_Menaquinone 8
   Menaquinone 8 [boundary] <=> Menaquinone 8 [cytosol]

102. NADH dehydrogenase (menaquinone-8 & 3 protons) (periplasm), EC 1.6.5.3
   NADH [cytosol] + 4 H+ [cytosol] + Menaquinone 8 [cytosol] => NAD [cytosol] + Menaquinol 8 [cytosol] + 3 H+ [extracellularC]

103. NADH dehydrogenase (menaquinone-8 & 2 protons), EC 1.6.5.3
   NADH [cytosol] + 3 H+ [cytosol] + Menaquinone 8 [cytosol] => NAD [cytosol] + Menaquinol 8 [cytosol] + 2 H+ [extracellularC]

104. t_Ubiquinone-8
   Ubiquinone-8 [boundary] <=> Ubiquinone-8 [cytosol]

105. t_2-Oxobutyrate
   2-Oxobutyrate [boundary] <=> 2-Oxobutyrate [cytosol]

106. t_Neu5Ac
   Neu5Ac [boundary] <=> Neu5Ac [cytosol]

107. t_Glycerol-3-phosphate
   Glycerol-3-phosphate [boundary] <=> Glycerol-3-phosphate [cytosol]

108. t_H+
   H+ [boundary] <=> H+ [cytosol]

109. t_indol
   indol [boundary] <=> indol [cytosol]

110. t_Nicotinamide ribonucleotide
   Nicotinamide ribonucleotide [boundary] <=> Nicotinamide ribonucleotide [cytosol]

111. t_PAN
   PAN [boundary] <=> PAN [cytosol]

112. t_Pyridoxal phosphate
   Pyridoxal phosphate [boundary] <=> Pyridoxal phosphate [cytosol]

113. t_Zn2+
   Zn2+ [boundary] <=> Zn2+ [cytosol]

114. t_1,2-Diacyl-sn-glycerol dioctadecanoyl
   1,2-Diacyl-sn-glycerol dioctadecanoyl [boundary] <=> 1,2-Diacyl-sn-glycerol dioctadecanoyl [cytosol]

115. t_meso-2,6-Diaminopimelate
   meso-2,6-Diaminopimelate [boundary] <=> meso-2,6-Diaminopimelate [cytosol]

116. t_L-Serine
   L-Serine [boundary] <=> L-Serine [cytosol]

117. t_D-Fructose
   D-Fructose [boundary] <=> D-Fructose [cytosol]

118. t_D-Mannose
   D-Mannose [boundary] <=> D-Mannose [cytosol]

119. t_Cholesterol
   Cholesterol [boundary] <=> Cholesterol [cytosol]

120. t_beta D-Galactose
   beta D-Galactose [boundary] <=> beta D-Galactose [cytosol]

121. t_L-Fucose
   L-Fucose [boundary] <=> L-Fucose [cytosol]

122. t_Arabinan
   Arabinan [boundary] <=> Arabinan [cytosol]

123. t_Starch
   Starch [boundary] <=> Starch [cytosol]

124. t_octanoate
   octanoate [boundary] <=> octanoate [cytosol]

125. t_Melibiose
   Melibiose [boundary] <=> Melibiose [cytosol]

126. t_Amylose
   Amylose [boundary] <=> Amylose [cytosol]

127. t_Raffinose_Melitose
   Melitose [boundary] <=> Melitose [cytosol]

128. t_Isovaleric_acid
   Isovaleric acid [boundary] <=> Isovaleric acid [cytosol]

129. t_H2O2
   H2O2 [boundary] <=> H2O2 [cytosol]

130. NADH dehydrogenase (ubiquinone-8 & 3 protons) (periplasm), EC 1.6.5.3
   NADH [cytosol] + 4 H+ [cytosol] + Ubiquinone-8 [cytosol] => NAD [cytosol] + Ubiquinol-8 [cytosol] + 3 H+ [extracellularC]

131. NADH:ubiquinone oxidoreductase, EC 1.6.5.3, 1.6.99.3
   QH2 [cytosol] => Q [cytosol] + 2 H+ [extracellularC]

132. NADH dehydrogenase (ubiquinone-8 & 4 protons), EC 1.6.5.3
   NADH [cytosol] + 5 H+ [cytosol] + Ubiquinone-8 [cytosol] => NAD [cytosol] + Ubiquinol-8 [cytosol] + 4 H+ [extracellularC]

133. NADH dehydrogenase (methylmenaquinone-7 & 4 protons), EC 1.6.5.3
   NADH [cytosol] + 5 H+ [cytosol] + methylmenaquinone 7 [cytosol] => NAD [cytosol] + methymenaquinol 7 [cytosol] + 4 H+ [extracellularC]

134. NADH dehydrogenase (ubiquinone-8 & 3.5 protons), EC 1.6.5.3
   NADH [cytosol] + 4.5 H+ [cytosol] + Ubiquinone-8 [cytosol] => NAD [cytosol] + Ubiquinol-8 [cytosol] + 3.5 H+ [extracellularC]

135. t_Sulfite
   Sulfite [boundary] <=> Sulfite [cytosol]

Subsystem: Transport